A KEGG organism pathway
Organism: Paenibacillus sp. FSL R7-0273 (Prokaryotes > Bacteria > Bacilli > Paenibacillus)
The steps and any description are KEGG's general ones. This genome's genes are matched to them by orthology.

## Reactions
- Glutathione => Glutathione disulfide. Hydrogen peroxide + 2 Glutathione <=> Glutathione disulfide + 2 H2O (R00274, EC 1.11.1.9). Catalysed by glutathione peroxidase: R70723_05790, R70723_28800, R70723_30875.
- NADP+ => NADPH. Isocitrate + NADP+ <=> 2-Oxoglutarate + CO2 + NADPH + H+ (R00267, EC 1.1.1.42). Catalysed by isocitrate dehydrogenase: R70723_10590.
- NADP+ => NADPH. 6-Phospho-D-gluconate + NADP+ <=> D-Ribulose 5-phosphate + CO2 + NADPH + H+ (R01528, EC 1.1.1.44). Catalysed by 6-phosphogluconate dehydrogenase: R70723_13365, R70723_16380, R70723_18685.
- NADP+ => NADPH. beta-D-Glucose 6-phosphate + NADP+ <=> D-Glucono-1,5-lactone 6-phosphate + NADPH + H+ (R02736, EC 1.1.1.363, 1.1.1.49). Catalysed by glucose-6-phosphate 1-dehydrogenase: R70723_16370, R70723_18690, R70723_27910.

Name of this pathway: Glutathione metabolism - Paenibacillus sp. FSL R7-0273
KEGG pathway paea00480
Class: Metabolism > Metabolism of other amino acids
